One subsystem of 55565.562 (emmamglass/ProbioticsAndWomensHealth), a genome-scale metabolic model of Actinomyces graevenitzii: 5 reactions and 6 genes.
The model file names no subsystems; reactions are grouped by the subsystem or pathway that their identifiers have in BiGG, VMH, KEGG or MetaCyc, so a group may be only a fragment of its pathway.
The model names genes by KEGG entries, such as acq:AM609_07270. These are probably homologs, not this organism's own genes.

1. 1-Deoxy-D-Xylulose-5-Phosphate Synthase, EC 2.2.1.7
   Pyruvate + H+ + Glyceraldehyde3-phosphate → CO2 + 1-deoxy-D-xylulose5-phosphate  (cytosol)
   Genes: acq:AM609_07270

2. ATP:thiamin-phosphate phosphotransferase, EC 2.7.4.16
   Thiamine phosphate + ATP → ADP + TPP  (cytosol)
   Genes: actp:B6G06_03225

3. Thiamin Diphosphate Phosphohydrolase, EC 3.6.1.15
   H2O + TPP ⇌ Phosphate + H+ + Thiamine phosphate  (cytosol)
   Genes: actz:CWT12_04120 or acto:C3V41_09420 or psuu:Psuf_007680

4. Rxnqt-4191.D, EC 3.1.3.-, 3.1.3.100, 3.1.3.2
   H2O + Thiamine phosphate → Thiamin + Phosphate + H+  (cytosol)
   Genes: actz:CWT12_04120 or acto:C3V41_09420 or psuu:Psuf_007680

5. Thiamine Pyrophosphokinase, EC 2.7.6.2
   ATP + Thiamin ⇌ AMP + TPP + H+  (cytosol)
   Genes: agw:QT03_C0001G0192

Genes: actp:B6G06_03225, actz:CWT12_04120, acto:C3V41_09420, psuu:Psuf_007680, acq:AM609_07270, agw:QT03_C0001G0192

Subsystem: Thiamine metabolism